AGORA2 Bacteroides fragilis CL07T12C05: Cell wall biosynthesis
Organism: Bacteroides fragilis CL07T12C05
48 reactions and 43 genes.

reaction | equation | compartment | EC | gene rule | PMID
D-alanine-polyphosphoribitol ligase | 45 D-alanine + 45 ATP + Prenol-45n teichoic acid → 45 AMP + 45 H2O + 45 Diphosphate + Prenol-45n teichoic acid-alanine substituted | cytosol | - | unknown genes and HMPREF1056_RS03480 | -
R07384 | CMP + 2 H+ + Plasmenylethanolamine ⇌ 1-Alkenyl-2-acylglycerol + CDP-ethanolamine(1-) | cytosol | - | WP_005796732.1 or HMPREF1056_RS20185 | -
Ethanolamine ammonia-lyase | Ethanolamine → Acetaldehyde + Ammonium | cytosol | 4.3.1.7 | HMPREF1056_RS00570 or WP_005791759.1 | -
Ethanolamine phosphorylase | Ethanolamine + phosphate → (2-Aminoethyl)phosphonate + Hydrogen peroxide | cytosol | 4.99.1.- | HMPREF1056_RS09165 | -
glucosamine-1-phosphate N-acetyltransferase | Acetyl-CoA + D-Glucosamine 1-phosphate → N-Acetyl-D-glucosamine 1-phosphate + CoA + H+ | cytosol | 2.3.1.157 | 997883.3.2968_5_4.peg | -
glutamine synthetase (uaaAgld) | ATP + Ammonium + Undecaprenyl-diphospho-N-acetylmuramoyl-(N-acetylglucosamine)-L-alanyl-D-glutamyl-L-lysyl-D-alanyl-D-alanine → ADP + H+ + phosphate + Undecaprenyl-diphospho-N-acetylmuramoyl-(N-acetylglucosamine)-L-alanyl-D-glutaminyl-L-lysyl-D-alanyl-D-alanine | cytosol | 6.3.1.2 | HMPREF1056_RS10405 | -
dTDP-4-oxo-2,6-dideoxy-D-glucose 3,5-epimerase | dTDP-4-oxo-2,6-dideoxy-D-glucose ⇌ dTDP-4-oxo-2,6-dideoxy-L-mannose | cytosol | - | HMPREF1056_RS14610 or HMPREF1056_RS17990 or HMPREF1056_RS02780 | -
dTDP-4-oxo-2,6-dideoxy-L-glucose epimerase | dTDP-4-oxo-2,6-dideoxy-alpha-D-glucose ⇌ dTDP-4-oxo-2,6-dideoxy-L-glucose | cytosol | - | HMPREF1056_RS02780 or HMPREF1056_RS17990 or HMPREF1056_RS14610 | -
phosphoglucosamine mutase | D-Glucosamine 1-phosphate ⇌ D-Glucosamine 6-phosphate | cytosol | 5.4.2.10 | 997883.3.3615_3.peg | -
Polyglycerol-phosphate alpha-glucosyltransferase | Prenol-45n teichoic acid + 45 UDPglucose ⇌ 45 H+ + Prenol-45n teichoic acid-glucose substituted + 45 UDP | cytosol | - | HMPREF1056_RS04985 | -
dTDP-4-amino-4,6-dideoxy-D-glucose transaminase | dTDP-4-dehydro-6-deoxy-alpha-D-glucose(2-) + L-glutamate → 2-Oxoglutarate + dTDP-4-amino-4,6-dideoxy-D-galactose | cytosol | 2.6.1.59 | HMPREF1056_RS14585 | -
DTDP-4-Dehydrorhamnose 3, 5-Epimerase | dTDP-4-dehydro-6-deoxy-alpha-D-glucose(2-) → dTDP-4-dehydro-6-deoxy-L-mannose(2-) | cytosol | 5.1.3.13 | HMPREF1056_RS14600 or HMPREF1056_RS10195 or HMPREF1056_RS18010 or WP_005796172.1 or WP_005795236.1 or WP_005787720.1 or HMPREF1056_RS18030 or HMPREF1056_RS08680 or WP_005793441.1 | -
Myristoyl-lipoteichoic acid synthesis n=24 linked glucose substituted | Myristoyllipoteichoic acid (n=24), linked, unsubstituted + 24 UDPglucose ⇌ 24 H+ + Myristoyllipoteichoic acid (n=24), linked, glucose substituted + 24 UDP | cytosol | - | HMPREF1056_RS04985 | -
Palmitoyl-lipoteichoic acid synthesis n=24 linked glucose substituted | Palmitoyllipoteichoic acid (n=24), linked, unsubstituted + 24 UDPglucose ⇌ 24 H+ + Palmitoyllipoteichoic acid (n=24), linked, glucose substituted + 24 UDP | cytosol | - | HMPREF1056_RS04985 | -
Stearoyl-lipoteichoic acsd synthesis n=24 linked glucose substituted | Stearoyllipoteichoic acid (n=24), linked, unsubstituted + 24 UDPglucose ⇌ 24 H+ + Stearoyllipoteichoic acid (n=24), linked, glucose substituted + 24 UDP | cytosol | - | HMPREF1056_RS04985 | -
Anteisopentadecanoyl-lipoteichoic acid synthesis n=24 linked glucose substituted | Anteisopentadecanoyllipoteichoic acid (n=24), linked, unsubstituted + 24 UDPglucose ⇌ Anteisopentadecanoyllipoteichoic acid (n=24), linked, glucose substituted + 24 H+ + 24 UDP | cytosol | - | HMPREF1056_RS04985 | -
Anteisoheptadecanoyl-lipoteichoic acid synthesis n=24 linked glucose substituted | Anteisoheptadecanoyllipoteichoic acid (n=24), linked, unsubstituted + 24 UDPglucose ⇌ Anteisoheptadecanoyllipoteichoic acid (n=24), linked, glucose substituted + 24 H+ + 24 UDP | cytosol | - | HMPREF1056_RS04985 | -
Isotetradecanoyl-lipoteichoic acid synthesis n=24 linked glucose substituted | Isotetradecanoyllipoteichoic acid (n=24), linked, unsubstituted + 24 UDPglucose ⇌ 24 H+ + Isotetradecanoyllipoteichoic acid (n=24), linked, glucose substituted + 24 UDP | cytosol | - | HMPREF1056_RS04985 | -
Isopentadecanoyl-lipoteichoic acid synthesis n=24 linked glucose substituted | Isopentadecanoyllipoteichoic acid (n=24), linked, unsubstituted + 24 UDPglucose ⇌ 24 H+ + Isopentadecanoyllipoteichoic acid (n=24), linked, glucose substituted + 24 UDP | cytosol | - | HMPREF1056_RS04985 | -
Isohexadecanoyl-lipoteichoic acid synthesis n=24 linked glucose substituted | Isohexadecanoyllipoteichoic acid (n=24), linked, unsubstituted + 24 UDPglucose ⇌ 24 H+ + Isohexadecanoyllipoteichoic acid (n=24), linked, glucose substituted + 24 UDP | cytosol | - | HMPREF1056_RS04985 | -
Isoheptadecanoyl-lipoteichoic acid synthesis n=24 linked glucose substituted | Isoheptadecanoyllipoteichoic acid (n=24), linked, unsubstituted + 24 UDPglucose ⇌ 24 H+ + Isoheptadecanoyllipoteichoic acid (n=24), linked, glucose substituted + 24 UDP | cytosol | - | HMPREF1056_RS04985 | -
myristoyl-lipoteichoic acid synthesis (n=24), linked, N-acetylglucosamine substituted | Myristoyllipoteichoic acid (n=24), linked, unsubstituted + 24 UDP-N-acetyl-alpha-D-glucosamine(2-) ⇌ 24 H+ + Myristoyllipoteichoic acid (n=24), linked, N-acetyl-D-glucosamine + 24 UDP | cytosol | 2.7.8.- | HMPREF1056_RS07195 or HMPREF1056_RS08755 | -
palmitoyl-lipoteichoic acid synthesis (n=24), linked, N-acetylglucosamine substituted | Palmitoyllipoteichoic acid (n=24), linked, unsubstituted + 24 UDP-N-acetyl-alpha-D-glucosamine(2-) ⇌ 24 H+ + Palmitoyllipoteichoic acid (n=24), linked, N-acetyl-D-glucosamine + 24 UDP | cytosol | 2.7.8.- | HMPREF1056_RS07195 or HMPREF1056_RS08755 | -
stearoyl-lipoteichoic acid synthesis (n=24), linked, N-acetylglucosamine substituted | Stearoyllipoteichoic acid (n=24), linked, unsubstituted + 24 UDP-N-acetyl-alpha-D-glucosamine(2-) ⇌ 24 H+ + Stearoyllipoteichoic acid (n=24), linked, N-acetyl-D-glucosamine + 24 UDP | cytosol | 2.7.8.- | HMPREF1056_RS08755 or HMPREF1056_RS07195 | -
anteisopentadecanoyl-lipoteichoic acid synthesis (n=24), linked, N-acetylglucosamine substituted | Anteisopentadecanoyllipoteichoic acid (n=24), linked, unsubstituted + 24 UDP-N-acetyl-alpha-D-glucosamine(2-) ⇌ Anteisopentadecanoyllipoteichoic acid (n=24), linked, N-acetyl-D-glucosamine + 24 H+ + 24 UDP | cytosol | 2.7.8.- | HMPREF1056_RS07195 or HMPREF1056_RS08755 | -
anteisoheptadecanoyl-lipoteichoic acid synthesis (n=24), linked, N-acetylglucosamine substituted | Anteisoheptadecanoyllipoteichoic acid (n=24), linked, unsubstituted + 24 UDP-N-acetyl-alpha-D-glucosamine(2-) ⇌ Anteisoheptadecanoyllipoteichoic acid (n=24), linked, N-acetyl-D-glucosamine + 24 H+ + 24 UDP | cytosol | 2.7.8.- | HMPREF1056_RS08755 or HMPREF1056_RS07195 | -
isotetradecanoyl-lipoteichoic acid synthesis (n=24), linked, N-acetylglucosamine substituted | Isotetradecanoyllipoteichoic acid (n=24), linked, unsubstituted + 24 UDP-N-acetyl-alpha-D-glucosamine(2-) ⇌ 24 H+ + Isotetradecanoyllipoteichoic acid (n=24), linked, N-acetyl-D-glucosamine + 24 UDP | cytosol | 2.7.8.- | HMPREF1056_RS08755 or HMPREF1056_RS07195 | -
isopentadecanoyl-lipoteichoic acid synthesis (n=24), linked, N-acetylglucosamine substituted | Isopentadecanoyllipoteichoic acid (n=24), linked, unsubstituted + 24 UDP-N-acetyl-alpha-D-glucosamine(2-) ⇌ 24 H+ + Isopentadecanoyllipoteichoic acid (n=24), linked, N-acetyl-D-glucosamine + 24 UDP | cytosol | 2.7.8.- | HMPREF1056_RS07195 or HMPREF1056_RS08755 | -
isohexadecanoyl-lipoteichoic acid synthesis (n=24), linked, N-acetylglucosamine substituted | Isohexadecanoyllipoteichoic acid (n=24), linked, unsubstituted + 24 UDP-N-acetyl-alpha-D-glucosamine(2-) ⇌ 24 H+ + Isohexadecanoyllipoteichoic acid (n=24), linked, N-acetyl-D-glucosamine + 24 UDP | cytosol | 2.7.8.- | HMPREF1056_RS07195 or HMPREF1056_RS08755 | -
isoheptadecanoyl-lipoteichoic acid synthesis (n=24), linked, N-acetylglucosamine substituted | Isoheptadecanoyllipoteichoic acid (n=24), linked, unsubstituted + 24 UDP-N-acetyl-alpha-D-glucosamine(2-) ⇌ 24 H+ + Isoheptadecanoyllipoteichoic acid (n=24), linked, N-acetyl-D-glucosamine + 24 UDP | cytosol | 2.7.8.- | HMPREF1056_RS07195 or HMPREF1056_RS08755 | -
teichuronic acid n=45 unlinked GalNAc-GlcA repeated | 45 UDP-N-acetyl-D-galactosamine(2-) + 45 UDP-D-glucuronate ⇌ 45 H+ + teichuronic acid (GlcA + GalNac, 45 repeating unit) + 45 UDP + 45 UMP | cytosol | - | unknown genes and HMPREF1056_RS12245 and unknown genes | -
UDP-N-acetylenolpyruvoylglucosamine reductase | H+ + NADPH + UDP-N-acetyl-3-O-(1-carboxyvinyl)-D-glucosamine → NADP+ + UDP-N-acetylmuramate | cytosol | 1.1.1.158 | HMPREF1056_RS04680 or WP_005798609.1 | -
UDP-N-acetylmuramoyl-L-alanine synthetase | L-alanine + ATP + UDP-N-acetylmuramate → ADP + H+ + phosphate + UDP-N-acetylmuramoyl-L-alanine | cytosol | 6.3.2.8 | HMPREF1056_RS20205 or WP_005795149.1 | -
UDP-N-acetylmuramoyl-L-alanyl-D-glutamate synthetase | ATP + D-Glutamate + UDP-N-acetylmuramoyl-L-alanine → ADP + H+ + phosphate + UDP-N-acetylmuramoyl-L-alanyl-D-glutamate | cytosol | 6.3.2.9 | HMPREF1056_RS20190 or WP_005784006.1 | -
UDP-N-acetylmuramoyl-L-alanyl-D-glutamate:L-lysine ligase | ATP + L-lysine + UDP-N-acetylmuramoyl-L-alanyl-D-glutamate ⇌ ADP + H+ + phosphate + UDP-N-acetylmuramoyl-L-alanyl-alpha-D-glutamyl-L-lysine | cytosol | - | WP_032497450.1 or HMPREF1056_RS0122090 | -
UDP-N-acetylmuramoyl-L-alanyl-D-glutamyl-meso-2,6-diaminopimelate synthetase | meso-2,6-Diaminoheptanedioate + ATP + UDP-N-acetylmuramoyl-L-alanyl-D-glutamate → ADP + H+ + phosphate + UDP-N-acetylmuramoyl-L-alanyl-D-gamma-glutamyl-meso-2,6-diaminopimelate | cytosol | 6.3.2.13 | HMPREF1056_RS20180 | -
UDP-N-acetylmuramoyl-L-alanyl-D-glutamyl-meso-2,6-diaminopimeloyl-D-alanyl-D-alanine synthetase | D-Alanyl-D-alanine + ATP + UDP-N-acetylmuramoyl-L-alanyl-D-gamma-glutamyl-meso-2,6-diaminopimelate → ADP + H+ + phosphate + UDP-N-acetylmuramoyl-L-alanyl-D-glutamyl-meso-2,6-diaminopimeloyl-D-alanyl-D-alanine | cytosol | 6.3.2.15 | - | -
phospho-N-acetylmuramoyl-pentapeptide-transferase (meso-2,6-diaminopimelate) | Undecaprenyl phosphate + UDP-N-acetylmuramoyl-L-alanyl-D-glutamyl-meso-2,6-diaminopimeloyl-D-alanyl-D-alanine → Undecaprenyl-diphospho-N-acetylmuramoyl-L-alanyl-D-glutamyl-meso-2,6-diaminopimeloyl-D-alanyl-D-alanine + UMP | cytosol | 2.7.8.13 | HMPREF1056_RS20185 or WP_005796732.1 | -
UDP-N-acetylglucosamine-N-acetylmuramyl-(pentapeptide)pyrophosphoryl-undecaprenol N-acetylglucosamine transferase | UDP-N-acetyl-alpha-D-glucosamine(2-) + Undecaprenyl-diphospho-N-acetylmuramoyl-L-alanyl-D-glutamyl-meso-2,6-diaminopimeloyl-D-alanyl-D-alanine → H+ + Undecaprenyl-diphospho-N-acetylmuramoyl-(N-acetylglucosamine)-L-ala-D-glu-meso-2,6-diaminopimeloyl-D-ala-D-ala + UDP | cytosol | 2.4.1.227 | WP_005784003.1 or HMPREF1056_RS20200 | -
glutamine synthetase (uaagmda) | ATP + Ammonium + Undecaprenyl-diphospho-N-acetylmuramoyl-(N-acetylglucosamine)-L-ala-D-glu-meso-2,6-diaminopimeloyl-D-ala-D-ala → ADP + H+ + phosphate + Undecaprenyl-diphospho-N-acetylmuramoyl-(N-acetylglucosamine)-L-alanyl-D-glutaminyl-meso-2,6-diaminopimeloyl-D-alanyl-D-alanine | cytosol | 6.3.1.2 | HMPREF1056_RS10405 | -
Peptidoglycan subunit synthesis | Peptidoglycan polymer (n-1 subunits) + H+ + Undecaprenyl-diphospho-N-acetylmuramoyl-(N-acetylglucosamine)-L-ala-D-glu-meso-2,6-diaminopimeloyl-D-ala-D-ala → Peptidoglycan polymer (n subunits) + CO2 + Undecaprenyl diphosphate | cytosol | - | HMPREF1056_RS15400 | -
undecaprenyl-diphosphatase | H2O + Undecaprenyl diphosphate → H+ + phosphate + Undecaprenyl phosphate | cytosol | 3.6.1.27 | WP_005797037.1 or HMPREF1056_RS21305 | -
UDP-N-acetylglucosamine:undecaprenylphosphate N-acetylglucosamine -1-phosphate transferase | UDP-N-acetyl-alpha-D-glucosamine(2-) + Undecaprenyl phosphate → UMP + Undecaprenyl diphospho N-acetyl-glucosamine | cytosol | 2.7.8.33 | HMPREF1056_RS08755 or HMPREF1056_RS07195 | -
phospho-N-acetylmuramoyl-pentapeptide-transferase (gamma-glutamate) | UDP-N-acetylmuramoyl-L-alanyl-gamma-D-glutamyl-L-lysyl-D-alanyl-D-alanine + Undecaprenyl phosphate → Undecaprenyl-diphospho-N-acetylmuramoyl-L-alanyl-gamma-D-glutamyl-L-lysyl-D-alanyl-D-alanine + UMP | cytosol | 2.7.8.13 | WP_005796732.1 or HMPREF1056_RS20185 | -
UDP-N-acetylglucosamine-N-acetylmuramyl-(pentapeptide)pyrophosphoryl-undecaprenol N-acetylglucosamine transferase | Undecaprenyl-diphospho-N-acetylmuramoyl-L-alanyl-gamma-D-glutamyl-L-lysyl-D-alanyl-D-alanine + UDP-N-acetyl-alpha-D-glucosamine(2-) → H+ + Undecaprenyl-diphospho-N-acetylmuramoyl-(N-acetylglucosamine)-L-alanyl-gamma-D-glutamyl-L-lysyl-D-alanyl-D-alanine + UDP | cytosol | 2.4.1.227 | HMPREF1056_RS20200 or WP_005784003.1 | -
glutamine synthetase (uaaGgla) | ATP + Ammonium + Undecaprenyl-diphospho-N-acetylmuramoyl-(N-acetylglucosamine)-L-alanyl-gamma-D-glutamyl-L-lysyl-D-alanyl-D-alanine → ADP + H+ + phosphate + Undecaprenyl-diphospho-N-acetylmuramoyl-(N-acetylglucosamine)-L-alanyl-D-isoglutaminyl-L-lysyl-D-alanyl-D-alanine | cytosol | 6.3.1.2 | HMPREF1056_RS10405 | -
Undecaprenyl diphosphate synthase | Farnesyl diphosphate + 8 Isopentenyl diphosphate → 8 Diphosphate + Undecaprenyl diphosphate | cytosol | 2.5.1.31 | HMPREF1056_RS19335 or HMPREF1056_RS21125 | -
URFGTT | 2-Octaprenyl-6-methoxy-1,4-benzoquinone + S-Adenosyl-L-methionine → 2-Octaprenyl-3-methyl-6-methoxy-1,4-benzoquinone + S-Adenosyl-L-homocysteine + H+ | cytosol | 2.1.1.- | 997883.3.987_13.peg | -